Lipopolysaccharide biosynthesis - Rhodospirillum rubrum F11
KEGG pathway rrf00540
Organism: Rhodospirillum rubrum F11 (Prokaryotes > Bacteria > Alphaproteobacteria > Rhodospirillum)
Genes are placed on KEGG's reference pathway by orthology. The organism may not use every step.
Class: Metabolism > Glycan biosynthesis and metabolism

Lipopolysaccharide (LPS) is the major component of the outer membrane of Gram-negative bacteria consisting of three domains: a hydrophobic anchor called lipid A, a non-repeating core oligosaccharide (OS) and a repetitive glycan polymer called O-antigen or O-polysaccharide (O-PS). The enzymes for the biosynthesis of lipid A are well conserved among Gram-negative bacterial species. The core OS connecting lipid A with O-antigen is divided into inner and outer parts. Five core types, K-12 and R1-R4, are identified in Escherichia coli, with the common inner part composed of Kdo (ketodeoxyoctulosonic acid) and Hep (heptose) residues and the outer part made of various sugar residues. O-antigen is the most variable part used for serotyping of pathogenic Escherichia coli, where about 170 types are known. All three domains are involved in toxicity, pathogenicity, antimicrobial resistance and other activities.

KDO2-lipid A biosynthesis, Raetz pathway, LpxL-LpxM type (module M00060, partly present)
1. UDP-N-acetyl-alpha-D-glucosamine => UDP-3-O-(3-hydroxytetradecanoyl)-N-acetylglucosamine. (3R)-3-Hydroxytetradecanoyl-[acyl-carrier protein] + UDP-N-acetyl-alpha-D-glucosamine <=> Acyl-carrier protein + UDP-3-O-(3-hydroxytetradecanoyl)-N-acetylglucosamine (R04567, EC 2.3.1.129). Catalysed by UDP-N-acetylglucosamine acyltransferase: F11_08240.
2. UDP-3-O-(3-hydroxytetradecanoyl)-N-acetylglucosamine => UDP-3-O-(3-hydroxytetradecanoyl)-D-glucosamine. UDP-3-O-(3-hydroxytetradecanoyl)-N-acetylglucosamine + H2O <=> UDP-3-O-(3-hydroxytetradecanoyl)-D-glucosamine + Acetate (R04587, EC 3.5.1.108). Catalysed by UDP-3-O-[3-hydroxymyristoyl] N-acetylglucosamine deacetylase: lpxC (F11_04860).
3. UDP-3-O-(3-hydroxytetradecanoyl)-D-glucosamine => UDP-2,3-bis(3-hydroxytetradecanoyl)glucosamine. UDP-3-O-(3-hydroxytetradecanoyl)-D-glucosamine + (3R)-3-Hydroxytetradecanoyl-[acyl-carrier protein] <=> UDP-2,3-bis(3-hydroxytetradecanoyl)glucosamine + Acyl-carrier protein (R04550, EC 2.3.1.191). Catalysed by UDP-3-O-[3-hydroxymyristoyl] glucosamine N-acyltransferase: F11_00220.
4. UDP-2,3-bis(3-hydroxytetradecanoyl)glucosamine => Lipid X. UDP-2,3-bis(3-hydroxytetradecanoyl)glucosamine + H2O <=> UMP + Lipid X (R04549, EC 3.6.1.54). Catalysed by UDP-2,3-diacylglucosamine hydrolase: F11_08245.
5. UDP-2,3-bis(3-hydroxytetradecanoyl)glucosamine + Lipid X => Lipid A disaccharide. UDP-2,3-bis(3-hydroxytetradecanoyl)glucosamine + Lipid X <=> UDP + Lipid A disaccharide (R04606, EC 2.4.1.182). Catalysed by lipid-A-disaccharide synthase: F11_08250.
6. Lipid A disaccharide => 2,3,2'3'-Tetrakis(3-hydroxytetradecanoyl)-D-glucosaminyl-1,6-beta-D-glucosamine 1,4'-bisphosphate. ATP + Lipid A disaccharide <=> ADP + 2,3,2'3'-Tetrakis(3-hydroxytetradecanoyl)-D-glucosaminyl-1,6-beta-D-glucosamine 1,4'-bisphosphate (R04657, EC 2.7.1.130). Catalysed by tetraacyldisaccharide 4'-kinase: F11_02980.
7. 2,3,2'3'-Tetrakis(3-hydroxytetradecanoyl)-D-glucosaminyl-1,6-beta-D-glucosamine 1,4'-bisphosphate => 3-Deoxy-D-manno-octulosonyl-lipid IV(A). 2,3,2'3'-Tetrakis(3-hydroxytetradecanoyl)-D-glucosaminyl-1,6-beta-D-glucosamine 1,4'-bisphosphate + CMP-3-deoxy-D-manno-octulosonate <=> 3-Deoxy-D-manno-octulosonyl-lipid IV(A) + CMP (R04658, EC 2.4.99.12). Catalysed by 3-deoxy-D-manno-octulosonic-acid transferase: F11_02975.
8. 3-Deoxy-D-manno-octulosonyl-lipid IV(A) => KDO2-lipid IVA. 3-Deoxy-D-manno-octulosonyl-lipid IV(A) + CMP-3-deoxy-D-manno-octulosonate <=> KDO2-lipid IVA + CMP (R05074, EC 2.4.99.13). Catalysed by 3-deoxy-D-manno-octulosonic-acid transferase: F11_02975.
9. KDO2-lipid IVA => Lauroyl-KDO2-lipid IV(A). Reaction R05146. No gene is listed for this step.
10. Lauroyl-KDO2-lipid IV(A) => KDO2-lipid A. Reaction R05075. No gene is listed for this step.

Further reactions
4'-Dephosphorylated 1-PEtN-KDO-lipid A => H. pylori KDO-lipid A. 4'-Dephosphorylated 1-PEtN-KDO-lipid A + H2O <=> H. pylori KDO-lipid A + (R)-3-(Tetradecanoyloxy)hexadecanoic acid (R12204, EC 3.1.1.-). Catalysed by lipid A 3-O-deacylase: F11_10285.
Lipid IVB => Deacyl-lipid IVB. Lipid IVB + H2O <=> Deacyl-lipid IVB + (R)-3-Hydroxymyristic acid (R12198, EC 3.1.1.-). Catalysed by lipid A 3-O-deacylase: F11_12700.
2,3,2'3'-Tetrakis(3-hydroxytetradecanoyl)-D-glucosaminyl-1,6-beta-D-glucosamine 1,4'-bisphosphate => Deacyl-lipid IVA. 2,3,2'3'-Tetrakis(3-hydroxytetradecanoyl)-D-glucosaminyl-1,6-beta-D-glucosamine 1,4'-bisphosphate + H2O <=> Deacyl-lipid IVA + (R)-3-Hydroxymyristic acid (R12199, EC 3.1.1.-). Catalysed by lipid A 3-O-deacylase: F11_12700.
KDO2-lipid A => 3'-O-Deacylated KDO2-lipid A. KDO2-lipid A + H2O <=> 3'-O-Deacylated KDO2-lipid A + (R)-3-(Tetradecanoyloxy)tetradecanoic acid (R12196, EC 3.1.1.-). Catalysed by lipid A 3-O-deacylase: F11_10285.
D-Arabinose 5-phosphate => 3-Deoxy-D-manno-octulosonate 8-phosphate. 3-Deoxy-D-manno-octulosonate 8-phosphate + Orthophosphate <=> Phosphoenolpyruvate + D-Arabinose 5-phosphate + H2O (R03254, EC 2.5.1.55). Catalysed by 2-dehydro-3-deoxyphosphooctonate aldolase (KDO 8-P synthase): F11_09695.
3-Deoxy-D-manno-octulosonate => CMP-3-deoxy-D-manno-octulosonate. CTP + 3-Deoxy-D-manno-octulosonate <=> Diphosphate + CMP-3-deoxy-D-manno-octulosonate (R03351, EC 2.7.7.38). Catalysed by 3-deoxy-manno-octulosonate cytidylyltransferase (CMP-KDO synthetase): F11_16205.
Sedoheptulose 7-phosphate <=> D-glycero-beta-D-manno-Heptose 7-phosphate (R05645, EC 5.3.1.28). Catalysed by D-sedoheptulose 7-phosphate isomerase: F11_13380.
D-glycero-beta-D-manno-Heptose 7-phosphate => D-glycero-beta-D-manno-Heptose 1,7-bisphosphate. ATP + D-glycero-beta-D-manno-Heptose 7-phosphate <=> ADP + D-glycero-beta-D-manno-Heptose 1,7-bisphosphate (R05646, EC 2.7.1.167). Catalysed by D-beta-D-heptose 7-phosphate kinase / D-beta-D-heptose 1-phosphate adenosyltransferase: F11_00625.
D-glycero-beta-D-manno-Heptose 1,7-bisphosphate => D-glycero-beta-D-manno-Heptose 1-phosphate. D-glycero-beta-D-manno-Heptose 1,7-bisphosphate + H2O <=> D-glycero-beta-D-manno-Heptose 1-phosphate + Orthophosphate (R05647, EC 3.1.3.82). Catalysed by D-glycero-D-manno-heptose 1,7-bisphosphate phosphatase: F11_18245.
D-glycero-beta-D-manno-Heptose 1-phosphate => ADP-D-glycero-beta-D-manno-heptose. ATP + D-glycero-beta-D-manno-Heptose 1-phosphate <=> Diphosphate + ADP-D-glycero-beta-D-manno-heptose (R05644, EC 2.7.7.70). Catalysed by D-beta-D-heptose 7-phosphate kinase / D-beta-D-heptose 1-phosphate adenosyltransferase: F11_00625.
ADP-D-glycero-beta-D-manno-heptose <=> ADP-L-glycero-beta-D-manno-heptose (R05176, EC 5.1.3.20). Catalysed by ADP-L-glycero-D-manno-heptose 6-epimerase: F11_16795.
Sedoheptulose 7-phosphate <=> D-glycero-alpha-D-manno-Heptose 7-phosphate (R09769, EC 5.3.1.28). Catalysed by D-sedoheptulose 7-phosphate isomerase: F11_13380.
D-glycero-alpha-D-manno-Heptose 1,7-bisphosphate => D-glycero-alpha-D-manno-Heptose 1-phosphate. D-glycero-alpha-D-manno-Heptose 1,7-bisphosphate + H2O <=> D-glycero-alpha-D-manno-Heptose 1-phosphate + Orthophosphate (R09771, EC 3.1.3.83). Catalysed by D-glycero-D-manno-heptose 1,7-bisphosphate phosphatase: F11_18245.
D-Arabinose 5-phosphate <=> D-Ribulose 5-phosphate (R01530, EC 5.3.1.13). Catalysed by arabinose-5-phosphate isomerase: F11_00075.
3-Deoxy-D-manno-octulosonyl-lipid IV(A) + CMP-3-deoxy-D-manno-octulosonate <=> Di[3-deoxy-D-manno-octulosonyl]-lipid IV(A) + CMP (R06285, EC 2.4.99.13). Catalysed by 3-deoxy-D-manno-octulosonic-acid transferase: F11_02975.

Other genes on the map
F11_11475: glycosyl transferase family protein [K02849; EC 2.4.99.25]
